Cardiolipin Biosynthesis CL(a-13:0/i-20:0/a-17:0/a-13:0)[rac] (SMP0476090)

Organism: Homo sapiens
Category: Metabolite Pathway / Metabolic

Reactions among these elements:
1. Dihydroxyacetone phosphate + NADH => Glycerol 3-phosphate + NAD; enzyme: Glycerol-3-phosphate dehydrogenase [NAD(+)], cytoplasmic (GPD1)
2. Anteisotridecanoyl-CoA + Glycerol 3-phosphate => Coenzyme A + LysoPA(a-13:0/0:0); enzyme: Glycerol-3-phosphate acyltransferase (GPAM)
3. LysoPA(a-13:0/0:0) + Isoeicosanoyl-CoA => PA(a-13:0/i-20:0) + Coenzyme A; enzyme: 1-Acyl-sn-glycerol-3-phosphate acyltransferase epsilon (AGPAT5)
4. Cytidine triphosphate + PA(a-13:0/i-20:0) => Pyrophosphate + CDP-DG(a-13:0/i-20:0); enzyme: Phosphatidate cytidylyltransferase 2 (CDS2)
5. CDP-DG(a-13:0/i-20:0) + Glycerol 3-phosphate => PGP(a-13:0/i-20:0) + Cytidine monophosphate; enzyme: CDP-diacylglycerol--glycerol-3-phosphate 3-phosphatidyltransferase, mitochondrial (PGS1)

Proteins:
Glycerol-3-phosphate dehydrogenase [NAD(+)], cytoplasmic (GPD1, P21695); 1-Acyl-sn-glycerol-3-phosphate acyltransferase epsilon (AGPAT5, Q9NUQ2); Phosphatidate cytidylyltransferase 2 (CDS2, O95674); CDP-diacylglycerol--glycerol-3-phosphate 3-phosphatidyltransferase, mitochondrial (PGS1, Q32NB8); Phosphatidylglycerophosphatase and protein-tyrosine phosphatase 1 (PTPMT1, Q8WUK0); Cardiolipin synthase (CRLS1, Q9UJA2); Glycerol-3-phosphate acyltransferase

Genes in the diagram:
GPAM

Metabolites:
Anteisotridecanoyl-CoA; CDP-DG(a-13:0/i-20:0); CDP-DG(a-17:0/a-13:0); Coenzyme A; Cytidine monophosphate; Cytidine triphosphate; Dihydroxyacetone phosphate; Glycerol 3-phosphate; Hydrogen Ion; Isoeicosanoyl-CoA; LysoPA(a-13:0/0:0); NAD; NADH; PA(a-13:0/i-20:0); PG(16:0/16:0); PGP(a-13:0/i-20:0); Phosphate; Pyrophosphate; Water

Description:
Cardiolipin (CL) is an important component of the inner mitochondrial membrane where it constitutes about 20% of the total lipid composition. It is essential for the optimal function of numerous enzymes that are involved in mitochondrial energy metabolism (Wikipedia). Cardiolipin biosynthesis occurs mainly in the mitochondria, but there also exists an alternative synthesis route for CDP-diacylglycerol that takes place in the endoplasmic reticulum. This second route may supplement this pathway. All membrane-localized enzymes are coloured dark green in the image. First, dihydroxyacetone phosphate (or glycerone phosphate) from glycolysis is used by the cytosolic enzyme glycerol-3-phosphate dehydrogenase [NAD(+)] to synthesize sn-glycerol 3-phosphate. Second, the mitochondrial outer membrane enzyme glycerol-3-phosphate acyltransferase esterifies an acyl-group to the sn-1 position of sn-glycerol 3-phosphate to form 1-acyl-sn-glycerol 3-phosphate (lysophosphatidic acid or LPA). Third, the enzyme 1-acyl-sn-glycerol-3-phosphate acyltransferase converts LPA into phosphatidic acid (PA or 1,2-diacyl-sn-glycerol 3-phosphate) by esterifying an acyl-group to the sn-2 position of the glycerol backbone. PA is then transferred to the inner mitochondrial membrane to continue cardiolipin synthesis. Fourth, magnesium-dependent phosphatidate cytidylyltransferase catalyzes the conversion of PA into CDP-diacylglycerol. Fifth, CDP-diacylglycerol--glycerol-3-phosphate 3-phosphatidyltransferase synthesizes phosphatidylglycerophosphate (PGP). Sixth, phosphatidylglycerophosphatase and protein-tyrosine phosphatase dephosphorylates PGP to form phosphatidylglycerol (PG). Last, cardiolipin synthase catalyzes the synthesis of cardiolipin by transferring a phosphatidyl group from a second CDP-diacylglycerol to PG. It requires a divalent metal cation cofactor.

References:
PMID 16678169, PMID 21173190, PMID 22409430, PMID 16460752, PMID 24549054, PMID 7772607, PMID 14702039, PMID 17974005